# Cardiolipin Biosynthesis CL(15:0/i-15:0/18:2(9Z,11Z)/i-21:0) (SMP0663438)

Organism: Rattus norvegicus
Category: Metabolite Pathway / Metabolic
Propagated by homology from SMP0222925

## Description
Cardiolipin (CL) is an important component of the inner mitochondrial membrane where it constitutes about 20% of the total lipid composition. It is essential for the optimal function of numerous enzymes that are involved in mitochondrial energy metabolism (Wikipedia). Cardiolipin biosynthesis occurs mainly in the mitochondria, but there also exists an alternative synthesis route for CDP-diacylglycerol that takes place in the endoplasmic reticulum. This second route may supplement this pathway. All membrane-localized enzymes are coloured dark green in the image. First, dihydroxyacetone phosphate (or glycerone phosphate) from glycolysis is used by the cytosolic enzyme glycerol-3-phosphate dehydrogenase [NAD(+)] to synthesize sn-glycerol 3-phosphate. Second, the mitochondrial outer membrane enzyme glycerol-3-phosphate acyltransferase esterifies an acyl-group to the sn-1 position of sn-glycerol 3-phosphate to form 1-acyl-sn-glycerol 3-phosphate (lysophosphatidic acid or LPA). Third, the enzyme 1-acyl-sn-glycerol-3-phosphate acyltransferase converts LPA into phosphatidic acid (PA or 1,2-diacyl-sn-glycerol 3-phosphate) by esterifying an acyl-group to the sn-2 position of the glycerol backbone. PA is then transferred to the inner mitochondrial membrane to continue cardiolipin synthesis. Fourth, magnesium-dependent phosphatidate cytidylyltransferase catalyzes the conversion of PA into CDP-diacylglycerol. Fifth, CDP-diacylglycerol--glycerol-3-phosphate 3-phosphatidyltransferase synthesizes phosphatidylglycerophosphate (PGP). Sixth, phosphatidylglycerophosphatase and protein-tyrosine phosphatase dephosphorylates PGP to form phosphatidylglycerol (PG). Last, cardiolipin synthase catalyzes the synthesis of cardiolipin by transferring a phosphatidyl group from a second CDP-diacylglycerol to PG. It requires a divalent metal cation cofactor.

## References
PMID 15057822, PMID 22673903, PMID 15489334, PMID 15632090